One subsystem of 978 (emmaatlls/git_repository_emma), a genome-scale metabolic model of an organism or community that the file does not name: 8 reactions and 8 genes.
The model file names no subsystems; reactions are grouped by the subsystem or pathway that their identifiers have in BiGG, VMH, KEGG or MetaCyc, so a group may be only a fragment of its pathway.

- Adenosine 5'-phosphosulfate + Reduced thioredoxin -> AMP + 2 H+ + Sulfite + Oxidized thioredoxin in the cytosol. Adenosine 5'-phosphosulfate reductase; (EC 1.8.4.10), encoded by JMOCGI_00527 or JMOCGI_02535 or JMOCGI_03920. KEGG R07176; MetaNetX MNXR95901.
- Adenosine 5'-phosphosulfate + Glutaredoxin (reduced) -> AMP + Glutaredoxin (oxidized) + 2 H+ + Sulfite in the cytosol. Adenosine 5  phosphosulfate reductase, encoded by JMOCGI_01115.
- Reduced FMN + O2 + Pentanesulfonate -> FMN C17H19N4O9P + H2O + H+ + Pentanal + Sulfite in the cytosol. FMNH2 dependent monooxygenase  pentanesulfonate, encoded by JMOCGI_03799. MetaNetX MNXR99493.
- Dimethyl sulfone + 2 Reduced FMN + 2 O2 -> Formaldehyde + 2 FMN C17H19N4O9P + 2 H2O + 5 H+ + Methanesulfonate in the cytosol. FMNH2 dependent dimethylsulfone monooxygenase, encoded by JMOCGI_00687.
- Reduced FMN + O2 + Taurine -> Aminoacetaldehyde + FMN C17H19N4O9P + H2O + H+ + Sulfite in the cytosol. FMNH2 dependent monooxygenase, encoded by JMOCGI_03799. MetaNetX MNXR99498.
- Aminoacetaldehyde + H2O + Nicotinamide adenine dinucleotide <-> Glycine + 2 H+ + Nicotinamide adenine dinucleotide - reduced in the cytosol. Aminoacetaldehyde oxidation, no gene assigned. MetaNetX MNXR95752.
- Bimane conjugated mycothiol (mtb) + H2O -> Acetyl-cystine-bimane + 1D-myo-inositol 2-deoxy-D-glucopyranoside in the cytosol. MSHAMID, encoded by JMOCGI_03916. MetaNetX MNXR101738.
- Acetyl-CoA + Cys-1D-myo-inositol 2-deoxy-D-glucopyranoside -> Coenzyme A + Mycothiol (reduced) in the cytosol. Mycothiol synthase, encoded by JMOCGI_02057. MetaNetX MNXR101740.

Genes: JMOCGI_00527, JMOCGI_02535, JMOCGI_03920, JMOCGI_01115, JMOCGI_03799, JMOCGI_00687, JMOCGI_03916, JMOCGI_02057

Subsystem: Sulfur metabolism